Folate biosynthesis in an organism or community that the file does not name
Subsystem of P2_A5 (Mvgnu/glyclact), a genome-scale metabolic model of an organism or community that the file does not name. It holds 3 reactions and 2 genes.
The model file names no subsystems; reactions are grouped by the subsystem or pathway that their identifiers have in BiGG, VMH, KEGG or MetaCyc, so a group may be only a fragment of its pathway.

reaction | equation | compartment | EC | gene rule | PMID
DHNPA_1: Dihydroneopterin aldolase | Dihydroneopterin → 2 Amino 4 hydroxy 6 hydroxymethyl 7 8 dihydropteridine + Glycolaldehyde | cytosol | - | AIJAFFKC_02788 | -
DHPS: Dihydropteroate synthase | 2 Amino 4 hydroxy 6 hydroxymethyl 7 8 dihydropteridine + 4-Aminobenzoate → Dihydropteroate + H2O | cytosol | - | AIJAFFKC_02793 | -
THFOR1: 5,6,7,8-Tetrahydrofolate:NAD+ oxidoreductase | Folate + 2 H+ + 2 NADH → 2 NAD+ + 5,6,7,8-Tetrahydrofolate | cytosol | 1.5.1.3 | - | -